One subsystem of Corynebacterium_SEED_model (zhangxinyuya/iCZ870), a genome-scale metabolic model of an organism or community that the file does not name: 24 reactions and 20 genes.
The model file names no subsystems; reactions are grouped by the subsystem or pathway that their identifiers have in BiGG, VMH, KEGG or MetaCyc, so a group may be only a fragment of its pathway.

1. Creatinine iminohydrolase, EC 3.5.4.1, 3.5.4.21
   H2O + H+ + Creatinine <=> NH3 + N-Methylhydantoin  (cytosol_0)
   Genes: fig|6666666.1394842.peg.1747

2. 1-Pyrroline-4-hydroxy-2-carboxylate aminohydrolase (decyclizing), EC 3.5.4.22
   NH3 + 2,5-Dioxopentanoate => H2O + H+ + 1-Pyrroline-4-hydroxy-2-carboxylate  (cytosol_0)
   Genes: fig|6666666.1394842.peg.1749

3. gamma-glutamyl-gamma aminobutyric acid dehydrogenase, EC 1.2.1.-
   H2O + NADP + gamma-glutamyl-gamma-butyraldehyde => NADPH + 2 H+ + gamma-Glutamyl-GABA  (cytosol_0)
   Genes: fig|6666666.1394842.peg.305

4. 4-Guanidinobutanamide amidohydrolase, EC 3.5.1.4
   H2O + 4-Guanidinobutanamide => NH3 + 4-Guanidinobutanoate  (cytosol_0)
   Genes: fig|6666666.1394842.peg.2935

5. 4-Guanidinobutanoate amidinohydrolase, EC 3.5.3.7
   H2O + 4-Guanidinobutanoate <=> Urea + GABA  (cytosol_0)
   Genes: fig|6666666.1394842.peg.106

6. L Arginine 4 aminobutanoate amidinotransferase, EC 2.1.4.1
   L-Arginine + GABA <=> Ornithine + 4-Guanidinobutanoate  (cytosol_0)
   Genes: fig|6666666.1394842.peg.1728

7. N2-Acetyl-L-ornithine:L-glutamate N-acetyltransferase, EC 2.3.1.35
   L-Glutamate + N-Acetylornithine <=> Ornithine + N-Acetyl-L-glutamate  (cytosol_0)
   Genes: fig|6666666.1394842.peg.1528

8. L ornithine carboxy lyase putrescine forming, EC 4.1.1.17
   Ornithine + H+ => CO2 + Putrescine  (cytosol_0)
   Genes: fig|6666666.1394842.peg.1313

9. L ornithine ammonia lyase cyclizing L proline forming, EC 4.3.1.12
   Ornithine <=> NH3 + L-Proline  (cytosol_0)
   Genes: fig|6666666.1394842.peg.1733

10. L-Proline:NADP+ 5-oxidoreductase, EC 1.5.1.2
   NADP + L-Proline <=> NADPH + 2 H+ + 1-Pyrroline-5-carboxylate  (cytosol_0)
   Genes: fig|6666666.1394842.peg.477

11. L-Proline:NAD+ 5-oxidoreductase, EC 1.5.1.2
   NAD + L-Proline <=> NADH + 2 H+ + 1-Pyrroline-5-carboxylate  (cytosol_0)
   Genes: fig|6666666.1394842.peg.477

12. N2-Acetyl-L-ornithine amidohydrolase, EC 3.5.1.14, 3.5.1.16
   H2O + N-Acetylornithine <=> Acetate + Ornithine  (cytosol_0)
   Genes: fig|6666666.1394842.peg.2601

13. Carbamoyl-phosphate:L-ornithine carbamoyltransferase, EC 2.1.3.3
   Ornithine + Carbamoylphosphate => Phosphate + H+ + Citrulline  (cytosol_0)
   Genes: fig|6666666.1394842.peg.1531

14. carbamoyl-phosphate:N2-acetyl-L-ornithine carbamoyltransferase, EC 2.1.3.9
   Carbamoylphosphate + N-Acetylornithine => Phosphate + H+ + N-Acetyl-L-citrulline  (cytosol_0)
   Genes: fig|6666666.1394842.peg.1727

15. 4-Aminobutyraldehyde:NAD+ oxidoreductase, EC 1.2.1.3
   H2O + NADP + 4-Aminobutanal => NADPH + 2 H+ + GABA  (cytosol_0)
   Genes: fig|6666666.1394842.peg.2938

16. 4-aminobutanal:NAD+ 1-oxidoreductase, EC 1.2.1.-, 1.2.1.19, 1.2.1.3
   H2O + NAD + 4-Aminobutanal => NADH + 2 H+ + GABA  (cytosol_0)
   Genes: fig|6666666.1394842.peg.2938 or fig|6666666.1394842.peg.305

17. rxn05126, EC 1.2.1.-
   H2O + NAD + gamma-glutamyl-gamma-butyraldehyde => NADH + 2 H+ + gamma-Glutamyl-GABA  (cytosol_0)
   Genes: fig|6666666.1394842.peg.305

18. N acetyl L glutamate 5 semialdehyde NADP plus 5 oxidoreductase phosphrylating, EC 1.2.1.38
   NADPH + H+ + n-acetylglutamyl-phosphate => NADP + Phosphate + 2-Acetamido-5-oxopentanoate  (cytosol_0)
   Genes: fig|6666666.1394842.peg.1527

19. Urea-1-carboxylate amidohydrolase, EC 3.5.1.54
   H2O + 3 H+ + Allophanate => 2 CO2 + 2 NH3  (cytosol_0)
   Genes: fig|6666666.1394842.peg.1143 and fig|6666666.1394842.peg.1142

20. ATP:L-glutamate 5-phosphotransferase, EC 2.7.2.11
   ATP + L-Glutamate <=> ADP + L-Glutamyl 5-phosphate  (cytosol_0)
   Genes: fig|6666666.1394842.peg.2386

21. L glutamate 5 semialdehyde NADP plus 5 oxidoreductase phosphorylating, EC 1.2.1.41
   NADPH + H+ + L-Glutamyl 5-phosphate => NADP + Phosphate + L-Glutamate5-semialdehyde  (cytosol_0)
   Genes: fig|6666666.1394842.peg.2384

22. L-glutamate 5-semialdehyde dehydratase (spontaneous)
   L-Glutamate5-semialdehyde => H2O + H+ + 1-Pyrroline-5-carboxylate  (cytosol_0)
   Genes: unknown gene

23. L-Glutamate 5-semialdehyde:NAD+ oxidoreductase, EC 1.2.1.88, 1.5.1.12
   H2O + NAD + L-Glutamate5-semialdehyde => NADH + L-Glutamate + 2 H+  (cytosol_0)
   Genes: fig|6666666.1394842.peg.131

24. Acetyl-CoA:L-glutamate N-acetyltransferase, EC 2.3.1.1
   Acetyl-CoA + L-Glutamate => CoA + H+ + N-Acetyl-L-glutamate  (cytosol_0)
   Genes: fig|6666666.1394842.peg.1528

Genes: fig|6666666.1394842.peg.2386, fig|6666666.1394842.peg.1528, fig|6666666.1394842.peg.1747, fig|6666666.1394842.peg.1313, fig|6666666.1394842.peg.1749, fig|6666666.1394842.peg.305, fig|6666666.1394842.peg.1733, fig|6666666.1394842.peg.2935, fig|6666666.1394842.peg.106, fig|6666666.1394842.peg.477, fig|6666666.1394842.peg.1727, fig|6666666.1394842.peg.2601, fig|6666666.1394842.peg.1728, fig|6666666.1394842.peg.2938, fig|6666666.1394842.peg.2384, fig|6666666.1394842.peg.1527, fig|6666666.1394842.peg.131, fig|6666666.1394842.peg.1143, fig|6666666.1394842.peg.1142, fig|6666666.1394842.peg.1531

Subsystem: Arginine and proline metabolism